Valine, leucine and isoleucine biosynthesis - Lysobacter antibioticus 76
KEGG pathway lab00290
Organism: Lysobacter antibioticus 76 (Prokaryotes > Bacteria > other Gammaproteobacteria > Lysobacter)
Genes are placed on KEGG's reference pathway by orthology. The organism may not use every step.
Class: Metabolism > Amino acid metabolism

Valine/isoleucine biosynthesis, pyruvate => valine / 2-oxobutanoate => isoleucine (module M00019, complete in this genome):
(1) Pyruvate => (S)-2-Acetolactate. (S)-2-Acetolactate + CO2 <=> 2 Pyruvate (R00226, EC 2.2.1.6). Catalysed by acetolactate synthase I/II/III large subunit: LA76x_3459, ilvB (LA76x_4250); acetolactate synthase II small subunit: LA76x_4251.
(2) (S)-2-Acetolactate <=> 3-Hydroxy-3-methyl-2-oxobutanoic acid (R05071, EC 1.1.1.86). Catalysed by ketol-acid reductoisomerase: ilvC (LA76x_4249).
(3) 3-Hydroxy-3-methyl-2-oxobutanoic acid <=> (R)-2,3-Dihydroxy-3-methylbutanoate. (R)-2,3-Dihydroxy-3-methylbutanoate + NADP+ <=> 3-Hydroxy-3-methyl-2-oxobutanoic acid + NADPH + H+ (R04440, EC 1.1.1.86). Catalysed by ketol-acid reductoisomerase: ilvC.
* Alternative to steps 2-3: (S)-2-Acetolactate => (R)-2,3-Dihydroxy-3-methylbutanoate. (R)-2,3-Dihydroxy-3-methylbutanoate + NADP+ <=> (S)-2-Acetolactate + NADPH + H+ (R04439, EC 1.1.1.86). Catalysed by ketol-acid reductoisomerase: ilvC.
(4) (R)-2,3-Dihydroxy-3-methylbutanoate => 3-Methyl-2-oxobutanoic acid. (R)-2,3-Dihydroxy-3-methylbutanoate <=> 3-Methyl-2-oxobutanoic acid + H2O (R04441, EC 4.2.1.9). Catalysed by dihydroxy-acid dehydratase: ilvD (LA76x_4248).
(5) 3-Methyl-2-oxobutanoic acid => L-Valine. L-Valine + 2-Oxoglutarate <=> 3-Methyl-2-oxobutanoic acid + L-Glutamate (R01214, EC 2.6.1.42). Catalysed by branched-chain amino acid aminotransferase: LA76x_0599, ilvE (LA76x_1407), LA76x_4252.
(6) New starting compound: 2-Oxobutanoate => (S)-2-Aceto-2-hydroxybutanoate. Pyruvate + 2-Oxobutanoate <=> (S)-2-Aceto-2-hydroxybutanoate + CO2 (R08648, EC 2.2.1.6). Catalysed by acetolactate synthase I/II/III large subunit: LA76x_3459, ilvB; acetolactate synthase II small subunit: LA76x_4251.
(7) (S)-2-Aceto-2-hydroxybutanoate <=> (R)-3-Hydroxy-3-methyl-2-oxopentanoate (R05069, EC 1.1.1.86). Catalysed by ketol-acid reductoisomerase: ilvC.
(8) (R)-3-Hydroxy-3-methyl-2-oxopentanoate <=> (R)-2,3-Dihydroxy-3-methylpentanoate. (R)-2,3-Dihydroxy-3-methylpentanoate + NADP+ <=> (R)-3-Hydroxy-3-methyl-2-oxopentanoate + NADPH + H+ (R05068, EC 1.1.1.86). Catalysed by ketol-acid reductoisomerase: ilvC.
(9) (R)-2,3-Dihydroxy-3-methylpentanoate => (S)-3-Methyl-2-oxopentanoic acid. (R)-2,3-Dihydroxy-3-methylpentanoate <=> (S)-3-Methyl-2-oxopentanoic acid + H2O (R05070, EC 4.2.1.9). Catalysed by dihydroxy-acid dehydratase: ilvD.
(10) (S)-3-Methyl-2-oxopentanoic acid => L-Isoleucine. L-Isoleucine + 2-Oxoglutarate <=> (S)-3-Methyl-2-oxopentanoic acid + L-Glutamate (R02199, EC 2.6.1.42). Catalysed by branched-chain amino acid aminotransferase: LA76x_0599, ilvE, LA76x_4252.

Leucine biosynthesis, 2-oxoisovalerate => 2-oxoisocaproate (module M00432, complete in this genome):
(1) 3-Methyl-2-oxobutanoic acid + Acetyl-CoA => alpha-Isopropylmalate. alpha-Isopropylmalate + CoA <=> Acetyl-CoA + 3-Methyl-2-oxobutanoic acid + H2O (R01213, EC 2.3.3.13). Catalysed by 2-isopropylmalate synthase: leuA (LA76x_4254).
(2) alpha-Isopropylmalate <=> (2R,3S)-3-Isopropylmalate. alpha-Isopropylmalate <=> 2-Isopropylmaleate + H2O (R03968, EC 4.2.1.33). Catalysed by 3-isopropylmalate/(R)-2-methylmalate dehydratase large subunit: leuC (LA76x_4255); 3-isopropylmalate/(R)-2-methylmalate dehydratase small subunit: leuD (LA76x_4256). Then: (2R,3S)-3-Isopropylmalate <=> 2-Isopropylmaleate + H2O (R04001, EC 4.2.1.33). Catalysed by 3-isopropylmalate/(R)-2-methylmalate dehydratase large subunit: leuC; 3-isopropylmalate/(R)-2-methylmalate dehydratase small subunit: leuD.
(3) (2R,3S)-3-Isopropylmalate => 4-Methyl-2-oxopentanoate. (2R,3S)-3-Isopropylmalate + NAD+ <=> (2S)-2-Isopropyl-3-oxosuccinate + NADH + H+ (R04426, EC 1.1.1.85). Catalysed by 3-isopropylmalate dehydrogenase: leuB (LA76x_4257). Then: 4-Methyl-2-oxopentanoate + CO2 <=> (2S)-2-Isopropyl-3-oxosuccinate (R01652). Non-enzymatic.

Isoleucine biosynthesis, pyruvate => 2-oxobutanoate (module M00535, partly present):
(1) Pyruvate => (R)-2-Methylmalate. Reaction R07399. No gene is listed for this step.
(2) (R)-2-Methylmalate => 2-Methylmaleate. (R)-2-Methylmalate <=> 2-Methylmaleate + H2O (R03896, EC 4.2.1.35). Catalysed by 3-isopropylmalate/(R)-2-methylmalate dehydratase large subunit: leuC; 3-isopropylmalate/(R)-2-methylmalate dehydratase small subunit: leuD.
(3) 2-Methylmaleate => D-erythro-3-Methylmalate. 2-Methylmaleate + H2O <=> D-erythro-3-Methylmalate (R03898, EC 4.2.1.35). Catalysed by 3-isopropylmalate/(R)-2-methylmalate dehydratase large subunit: leuC; 3-isopropylmalate/(R)-2-methylmalate dehydratase small subunit: leuD.
(4) D-erythro-3-Methylmalate => 2-Oxobutanoate. 2-Oxobutanoate + CO2 + NADH + H+ <=> D-erythro-3-Methylmalate + NAD+ (R00994, EC 1.1.1.85). Catalysed by 3-isopropylmalate dehydrogenase: leuB.

Further reactions:
* L-Threonine => 2-Oxobutanoate. L-Threonine <=> 2-Oxobutanoate + Ammonia (R00996, EC 4.3.1.19). Catalysed by threonine dehydratase: LA76x_4253.
* 3-Methyl-2-oxobutanoic acid <=> L-Valine. L-Valine + Pyruvate <=> 3-Methyl-2-oxobutanoic acid + L-Alanine (R01215, EC 2.6.1.66). Catalysed by alanine-synthesizing transaminase: LA76x_4519.
* 3-Methyl-2-oxobutanoic acid => L-Valine. L-Valine + H2O + NAD+ <=> 3-Methyl-2-oxobutanoic acid + Ammonia + NADH + H+ (R01434, EC 1.4.1.9). Catalysed by leucine dehydrogenase: ldh (LA76x_3177).
* (S)-3-Methyl-2-oxopentanoic acid => L-Isoleucine. L-Isoleucine + NAD+ + H2O <=> (S)-3-Methyl-2-oxopentanoic acid + Ammonia + NADH + H+ (R02196, EC 1.4.1.9). Catalysed by leucine dehydrogenase: ldh.
* L-Leucine <=> 4-Methyl-2-oxopentanoate. L-Leucine + H2O + NAD+ <=> 4-Methyl-2-oxopentanoate + Ammonia + NADH + H+ (R01088, EC 1.4.1.9). Catalysed by leucine dehydrogenase: ldh.
* L-Leucine <=> 4-Methyl-2-oxopentanoate. L-Leucine + 2-Oxoglutarate <=> 4-Methyl-2-oxopentanoate + L-Glutamate (R01090, EC 2.6.1.42). Catalysed by branched-chain amino acid aminotransferase: LA76x_0599, ilvE, LA76x_4252.

Modules complete in this genome:
* Valine/isoleucine biosynthesis, pyruvate => valine / 2-oxobutanoate => isoleucine (M00019)
* Isoleucine biosynthesis, threonine => 2-oxobutanoate => isoleucine (M00570)
* Leucine biosynthesis, 2-oxoisovalerate => 2-oxoisocaproate (M00432)
